MG1363_20190628 (pcLactis): Arginine metabolism
Organism: Lactococcus cremoris subsp. cremoris MG1363
14 reactions and 16 genes.

1. acetylornithine deacetylase, EC 3.5.1.14, 3.5.1.16
   N2 Acetyl L ornithine + H2O → Acetate + L_Ornithine  (cytosol)
   Genes: argE [llmg_0536]

2. ornithine carbamoyltransferase, EC 2.1.3.3
   Carbamoyl_phosphate + L_Ornithine ⇌ L_Citrulline + H + Phosphate  (cytosol)
   Genes: argF [llmg_1754] or arcB [llmg_2312]

3. argininosuccinate synthase, EC 6.3.4.5
   L_Citrulline + L_Aspartate + ATP → Diphosphate + N omega L Arginino succinate + H + AMP  (cytosol)
   Genes: argG [llmg_0138]

4. argininosuccinate lyase, EC 4.3.2.1
   N omega L Arginino succinate ⇌ Fumarate + L_Arginine  (cytosol)
   Genes: argH [llmg_0139]

5. arginine deiminase, EC 3.5.3.6
   H2O + L_Arginine → L_Citrulline + H + Ammonia  (cytosol)
   Genes: arcA [llmg_2313]

6. Arginineornithine antiporter
   L_Arginine [extracellular space] + L_Ornithine [cytosol] ⇌ L_Ornithine [extracellular space] + L_Arginine [cytosol]
   Genes: arcD2 [llmg_2307] or arcD1 [llmg_2311]

7. Arginyl tRNA synthetase
   L_Arginine + ATP + tRNA Arg → Diphosphate + L Arginyl tRNA Arg + H + AMP  (cytosol)
   Genes: argS [llmg_2314]

8. ornithine transacetylase, EC 2.3.1.35
   N2 Acetyl L ornithine + L_Glutamate ⇌ N Acetyl L glutamate + L_Ornithine  (cytosol)
   Genes: argJ [llmg_1757]

9. acetylglutamate kinase, EC 2.7.2.8
   ATP + N Acetyl L glutamate → ADP + N Acetyl L glutamyl 5 phosphate  (cytosol)
   Genes: argB [llmg_1755]

10. N acetyl g glutamyl phosphate reductase, EC 1.2.1.38
   Phosphate + N Acetyl L glutamate 5 semialdehyde + NADP+ ⇌ Nicotinamide adenine dinucleotide phosphate reduced + H + N Acetyl L glutamyl 5 phosphate  (cytosol)
   Genes: argC [llmg_1758]

11. acetylornithine transaminase, EC 2.6.1.11
   N2 Acetyl L ornithine + 2_Oxoglutarate ⇌ L_Glutamate + N Acetyl L glutamate 5 semialdehyde  (cytosol)
   Genes: argD [llmg_1756]

12. Carbamate kinase reversible, EC 2.7.2.2
   CO2 + Ammonium + ATP ⇌ Carbamoyl_phosphate + ADP + 2 H  (cytosol)
   Genes: arcC1 [llmg_2310] or arcC2 [llmg_2309]

13. Spermidine acetyltransferase, EC 2.3.1.57
   Acetyl_CoA + Spermidine → H + Coenzyme_A + N1_Acetylspermidine  (cytosol)
   Genes: speG [llmg_0879]

14. Spermidine acetyltransferase N8, EC 2.6.1.29, 2.3.1.57
   Acetyl_CoA + Spermidine → N8_Acetylspermidine + H + Coenzyme_A  (cytosol)
   Genes: speG [llmg_0879]